P_copri_DSM18205 (cumbof/muODE): TCA cycle V (2-oxoglutarate synthase)
Organism: an organism or community that the file does not name
9 reactions and 1 gene.

- ATP + CoA + Succinate <=> Phosphate + ADP + Succinyl-CoA in the cytosol. Succinate:CoA ligase (ADP-forming) (EC 6.2.1.5), no gene assigned. KEGG R00405; MetaNetX MNXR104635.
- Citrate <=> Isocitrate in the cytosol. citrate hydroxymutase (EC 4.2.1.3), encoded by NZ_GG662008_1_114. KEGG R01324; MetaNetX MNXR95384.
- Isocitrate <=> H2O + cis-Aconitate in the cytosol. isocitrate hydro-lyase (cis-aconitate-forming) (EC 4.2.1.3), encoded by NZ_GG662008_1_114. KEGG R01900; MetaNetX MNXR95387.
- Citrate <=> H2O + cis-Aconitate in the cytosol. citrate hydro-lyase (cis-aconitate-forming) (EC 4.2.1.3), encoded by NZ_GG662008_1_114. KEGG R01325; MetaNetX MNXR95386.
- D-threo-Isocitric acid <=> H2O + cis-Aconitate in the cytosol. isocitrate hydro-lyase (cis-aconitate-forming) (EC 4.2.1.3), encoded by NZ_GG662008_1_114.
- D-erythro-Isocitric acid <=> H2O + cis-Aconitate in the cytosol. isocitrate hydro-lyase (cis-aconitate-forming) (EC 4.2.1.3), encoded by NZ_GG662008_1_114.
- H+ + ATP + CoA + Itaconate <=> Phosphate + ADP + Itaconyl-CoA in the cytosol. Itaconate:CoA ligase (ADP-forming) (EC 6.2.1.5), no gene assigned. KEGG R02404; MetaNetX MNXR100884.
- Citrate <=> D-threo-Isocitric acid in the cytosol. citrate hydroxymutase (EC 4.2.1.3), encoded by NZ_GG662008_1_114.
- Citrate <=> D-erythro-Isocitric acid in the cytosol. citrate hydroxymutase (EC 4.2.1.3), encoded by NZ_GG662008_1_114.